Lactobacillus paraplantarum DSM 10667 (Tjmoutinho/Lactobacillus): Streptomycin biosynthesis
Organism: Lactiplantibacillus paraplantarum DSM 10667
3 reactions and 4 genes.
The model file names no subsystems; reactions are grouped by the subsystem or pathway that their identifiers have in BiGG, VMH, KEGG or MetaCyc, so a group may be only a fragment of its pathway.

- H2O + Inositol 3-phosphate → Phosphate + L-Inositol in the cytosol. 1D-myo-Inositol 3-phosphate phosphohydrolase (EC 3.1.3.25), encoded by 1423789_._3_._peg_._899.
- ATP + Streptomycin ⇌ ADP + Streptomycin 6-phosphate in the cytosol. ATP:streptomycin 6-phosphotransferase (EC 2.7.1.72), encoded by 1423789_._3_._peg_._2324 or 1423789_._3_._peg_._3098.
- ATP + D-Glucose ⇌ ADP + H+ + D-glucose-6-phosphate in the cytosol. ATP:D-glucose 6-phosphotransferase (EC 2.7.1.1, 2.7.1.2), encoded by 1423789_._3_._peg_._475.